Model Exported from COBRA Toolbox (emilpaulitz/PCM): Glucosinolate biosynthesis
Organism: an organism or community that the file does not name
9 reactions and 6 genes.

reaction | equation | compartment | EC | gene rule | PMID
R01090: L-Leucine:2-oxoglutarate aminotransferase | alpha-Ketoglutarate, 2-Oxoglutarate + L-Leucine ⇌ Glutamate + 4-Methyl-2-oxopentanoate | chloroplast | 2.6.1.42 | BCAT1 | -
R01214: L-Valine:2-oxoglutarate aminotransferase | alpha-Ketoglutarate, 2-Oxoglutarate + L-Valine ⇌ Glutamate + 3-Methyl-2-oxobutanoate | chloroplast | 2.6.1.42 | BCAT1 | -
R02199: L-Isoleucine:2-oxoglutarate aminotransferase | alpha-Ketoglutarate, 2-Oxoglutarate + H+, proton + L-Isoleucine ⇌ Glutamate + (S)-3-Methyl-2-oxopentanoic acid | chloroplast | 2.6.1.42 | BCAT1 | -
R08641: 2-(3'-methylthio)hexylmalate hydroxymutase | 2-(6'-Methylthio)hexylmalic acid → 3-(6'-Methylthio)hexylmalic acid | chloroplast | 4.2.1.170 | lcl_NW_006239139.1_prot_XP_006356071.1_22533 | -
R08628: 2-(3'-methylthio)butylmalate hydroxymutase | 2-(4'-Methylthio)butylmalic acid → 3-(4'-Methylthio)butylmalic acid | chloroplast | 4.2.1.170 | lcl_NW_006239139.1_prot_XP_006356071.1_22533 | -
R08645: 2-(3'-methylthio)heptylmalate hydroxymutase | 2-(7'-Methylthio)heptylmalic acid → 3-(7'-Methylthio)heptylmalic acid | chloroplast | 4.2.1.170 | lcl_NW_006239139.1_prot_XP_006356071.1_22533 | -
R08624: 2-(3'-methylthio)propylmalate hydroxymutase | 2-(3'-Methylthio)propylmalic acid → 3-(3'-Methylthio)propylmalic acid | chloroplast | 4.2.1.170 | lcl_NW_006239139.1_prot_XP_006356071.1_22533 | -
R08634: 2-(3'-methylthio)pentylmalate hydroxymutase | 2-(5'-Methylthio)pentylmalic acid → 3-(5'-Methylthio)pentylmalic acid | chloroplast | 4.2.1.170 | lcl_NW_006239139.1_prot_XP_006356071.1_22533 | -
R08638: tetrahomomethionine:2-oxo-acid aminotransferase | 2-Oxo-8-methylthiooctanoic acid + L-Amino acid → 2-Oxo acid + Tetrahomomethionine | chloroplast | 2.6.1.- | lcl_NW_006238996.1_prot_NP_001274906.1_9469 or lcl_NW_006238996.1_prot_XP_006345635.1_9468 or lcl_NW_006239068.1_prot_XP_006352160.1_17586 or lcl_NW_006239532.1_prot_XP_006366212.1_35231 | -